One subsystem of modelKMX_BGL (edkerk/pcSecYeastSpecies), a genome-scale metabolic model of an organism or community that the file does not name: 21465 reactions and 269 genes (part 27 of 97).
The model file names no subsystems; reactions are grouped by the subsystem or pathway that their identifiers have in BiGG, VMH, KEGG or MetaCyc, so a group may be only a fragment of its pathway.

4076. KLMA_60323_M8_COPII_common_ERGLA_Sec12p_Sar1p_Sec23p_Sec24p_Erv29p COPII formation
   KLMA_60323_M8_COP_coated [endoplasmic reticulum] => KLMA 60323 M8 COP coated [cytoplasm]

4077. KLMA_60323_M8_COPII_common_ERGLA_Ypt1p_Uso1p_bug1p_Bet3p_Bet5p_Trs20p_Trs23p_Trs31p_Trs33p COPII fusion
   H2O [cytoplasm] + GTP [cytoplasm] + KLMA 60323 M8 COP coated [cytoplasm] => H+ [cytoplasm] + phosphate [cytoplasm] + GDP [cytoplasm] + KLMA 60323 M8[Golgi] [Golgi]

4078. KLMA 60323 M9 ERAD misfold sec Kar2p complex
   17 H2O[endoplasmic reticulum] + 17 ATP [endoplasmic reticulum] + KLMA_60323_M9 [endoplasmic reticulum] => 17 H+[endoplasmic reticulum] + 17 phosphate [endoplasmic reticulum] + 17 ADP [endoplasmic reticulum] + KLMA_60323_M9_misf [endoplasmic reticulum]

4079. KLMA_60323_M9_ER demanosylation_s_ERAD3A_sec_Mns1p_complex
   3 H2O[endoplasmic reticulum] + KLMA_60323_M9_misf_G1 [endoplasmic reticulum] => 3 D-mannose [endoplasmic reticulum] + KLMA_60323_M9_misf_G2 [endoplasmic reticulum]

4080. KLMA_60323_M9_ERNG_FL_NG_Htm1p_Pdi1P complex ER demanosylation
   3 H2O[endoplasmic reticulum] + KLMA_60323_M9_misf_G2 [endoplasmic reticulum] => 3 D-mannose [endoplasmic reticulum] + KLMA_60323_M9_misf_G3 [endoplasmic reticulum]

4081. KLMA 60323 M9 cycle accumulation sec acc kar2p complex
   170 H2O[endoplasmic reticulum] + 170 ATP [endoplasmic reticulum] + KLMA_60323_M9_misf2 [endoplasmic reticulum] => 170 H+[endoplasmic reticulum] + 170 phosphate [endoplasmic reticulum] + 170 ADP [endoplasmic reticulum] + KLMA_60323_M9_misfolding_acc [endoplasmic reticulum]

4082. KLMA_60327_ERNG_FLI_NG_Cwh41p_complex ER Glycan trimming I
   2 H2O[endoplasmic reticulum] + KLMA_60327_G3M9 [endoplasmic reticulum] => 2 D-glucose[endoplasmic reticulum] + KLMA_60327_G2M9 [endoplasmic reticulum]

4083. KLMA_60327_ERNG_FLII_NG_Rot2p_complex ER Glycan trimming II
   2 H2O[endoplasmic reticulum] + KLMA_60327_G2M9 [endoplasmic reticulum] => 2 D-glucose[endoplasmic reticulum] + KLMA_60327_G1M9 [endoplasmic reticulum]

4084. KLMA_60327_ERNG_FLIII_NG_Rot2p_complex ER Glycan trimming III
   2 H2O[endoplasmic reticulum] + KLMA_60327_G1M9 [endoplasmic reticulum] => 2 D-glucose[endoplasmic reticulum] + KLMA_60327_M9 [endoplasmic reticulum]

4085. KLMA_60327_ERNG_FLIV_NG_Mns1p_complex ER demanosylation I
   2 H2O[endoplasmic reticulum] + KLMA_60327_M9 [endoplasmic reticulum] => 2 D-mannose [endoplasmic reticulum] + KLMA_60327_M8 [endoplasmic reticulum]

4086. KLMA_60327_M8_s_COPII_normal_ERGL1A_sec_Sec12p_Sar1p_Sec23p_Sec24p_Erv29p_Bet1p_Bos1p_complex Pre budding complex forming for soluble proteins
   H2O[endoplasmic reticulum] + GTP [endoplasmic reticulum] + KLMA_60327_M8 [endoplasmic reticulum] => H+[endoplasmic reticulum] + GDP [endoplasmic reticulum] + phosphate [endoplasmic reticulum] + KLMA_60327_M8_COP_coated [endoplasmic reticulum]

4087. KLMA_60327_M8_COPII_common_ERGLA_Sec12p_Sar1p_Sec23p_Sec24p_Erv29p COPII formation
   KLMA_60327_M8_COP_coated [endoplasmic reticulum] => KLMA 60327 M8 COP coated [cytoplasm]

4088. KLMA_60327_M8_COPII_common_ERGLA_Ypt1p_Uso1p_bug1p_Bet3p_Bet5p_Trs20p_Trs23p_Trs31p_Trs33p COPII fusion
   H2O [cytoplasm] + GTP [cytoplasm] + KLMA 60327 M8 COP coated [cytoplasm] => H+ [cytoplasm] + phosphate [cytoplasm] + GDP [cytoplasm] + KLMA 60327 M8[Golgi] [Golgi]

4089. KLMA 60327 M9 ERAD misfold sec Kar2p complex
   17 H2O[endoplasmic reticulum] + 17 ATP [endoplasmic reticulum] + KLMA_60327_M9 [endoplasmic reticulum] => 17 H+[endoplasmic reticulum] + 17 phosphate [endoplasmic reticulum] + 17 ADP [endoplasmic reticulum] + KLMA_60327_M9_misf [endoplasmic reticulum]

4090. KLMA_40003_GPI_the luminal part of the protein is attached to a GPI anchor via a phosphoethanolaminethe luminal part of the protein is attached to a GPI anchor via a phosphoethanolamine_GPIR_complex
   6-O-2-O-((2-aminoethyl)phosphoryl)-alpha-D-mannosyl-(1-2)-{alpha-D-mannosyl-2-O-((2-aminoethyl)phosphoryl)-(1-2)-alpha-D-mannosyl-(1-6)-2-O-((2-aminoethyl)phosphoryl)-alpha-D-mannosyl-(1-4)-alpha-D-glucosaminyl}-O-acyl-1-phosphatidyl-1D-myo-inositol [endoplasmic reticulum] + KLMA_40003 [endoplasmic reticulum] => H2O[endoplasmic reticulum] + KLMA_40003_GPI_G1 [endoplasmic reticulum]

4091. KLMA_40003_GPI_removes the acyl chain from the inositol_Bst1p
   KLMA_40003_GPI_G1 [endoplasmic reticulum] => palmitate [endoplasmic reticulum membrane] + KLMA_40003_GPI_G2 [endoplasmic reticulum]

4092. KLMA_60327_M9_ER demanosylation_s_ERAD3A_sec_Mns1p_complex
   2 H2O[endoplasmic reticulum] + KLMA_60327_M9_misf_G1 [endoplasmic reticulum] => 2 D-mannose [endoplasmic reticulum] + KLMA_60327_M9_misf_G2 [endoplasmic reticulum]

4093. KLMA_60327_M9_ERNG_FL_NG_Htm1p_Pdi1P complex ER demanosylation
   2 H2O[endoplasmic reticulum] + KLMA_60327_M9_misf_G2 [endoplasmic reticulum] => 2 D-mannose [endoplasmic reticulum] + KLMA_60327_M9_misf_G3 [endoplasmic reticulum]

4094. KLMA 60327 M9 cycle accumulation sec acc kar2p complex
   170 H2O[endoplasmic reticulum] + 170 ATP [endoplasmic reticulum] + KLMA_60327_M9_misf2 [endoplasmic reticulum] => 170 H+[endoplasmic reticulum] + 170 phosphate [endoplasmic reticulum] + 170 ADP [endoplasmic reticulum] + KLMA_60327_M9_misfolding_acc [endoplasmic reticulum]

4095. KLMA 60338 ERAD misfold sec Kar2p complex
   9 H2O[endoplasmic reticulum] + 9 ATP [endoplasmic reticulum] + KLMA_60338 [endoplasmic reticulum] => 9 H+[endoplasmic reticulum] + 9 phosphate [endoplasmic reticulum] + 9 ADP [endoplasmic reticulum] + KLMA_60338_misf [endoplasmic reticulum]

4096. KLMA 60338 cycle accumulation sec acc kar2p complex
   90 H2O[endoplasmic reticulum] + 90 ATP [endoplasmic reticulum] + KLMA_60338_misf2 [endoplasmic reticulum] => 90 H+[endoplasmic reticulum] + 90 phosphate [endoplasmic reticulum] + 90 ADP [endoplasmic reticulum] + KLMA_60338_misfolding_acc [endoplasmic reticulum]

4097. KLMA_60338_COPII_TransM_ERGL1B_sec_Sec12p_Sar1p_Sec23p_Sec24p_Bet1p_Bos1p_complex Pre budding complex forming for soluble proteins
   H2O[endoplasmic reticulum] + GTP [endoplasmic reticulum] + KLMA_60338 [endoplasmic reticulum] => H+[endoplasmic reticulum] + GDP [endoplasmic reticulum] + phosphate [endoplasmic reticulum] + KLMA_60338_COP_coated [endoplasmic reticulum]

4098. KLMA_60338_COPII_common_ERGLA_Sec12p_Sar1p_Sec23p_Sec24p_Erv29p COPII formation
   KLMA_60338_COP_coated [endoplasmic reticulum] => KLMA 60338 COP coated [cytoplasm]

4099. KLMA_60338_COPII_common_ERGLA_Ypt1p_Uso1p_bug1p_Bet3p_Bet5p_Trs20p_Trs23p_Trs31p_Trs33p COPII fusion
   H2O [cytoplasm] + GTP [cytoplasm] + KLMA 60338 COP coated [cytoplasm] => H+ [cytoplasm] + phosphate [cytoplasm] + GDP [cytoplasm] + KLMA_60338[Golgi] [Golgi]

4100. KLMA_60361_ERNG_FLI_NG_Cwh41p_complex ER Glycan trimming I
   3 H2O[endoplasmic reticulum] + KLMA_60361_G3M9 [endoplasmic reticulum] => 3 D-glucose[endoplasmic reticulum] + KLMA_60361_G2M9 [endoplasmic reticulum]

4101. KLMA_60361_ERNG_FLII_NG_Rot2p_complex ER Glycan trimming II
   3 H2O[endoplasmic reticulum] + KLMA_60361_G2M9 [endoplasmic reticulum] => 3 D-glucose[endoplasmic reticulum] + KLMA_60361_G1M9 [endoplasmic reticulum]

4102. KLMA_60361_ERNG_FLIII_NG_Rot2p_complex ER Glycan trimming III
   3 H2O[endoplasmic reticulum] + KLMA_60361_G1M9 [endoplasmic reticulum] => 3 D-glucose[endoplasmic reticulum] + KLMA_60361_M9 [endoplasmic reticulum]

4103. KLMA_60361_ERNG_FLIV_NG_Mns1p_complex ER demanosylation I
   3 H2O[endoplasmic reticulum] + KLMA_60361_M9 [endoplasmic reticulum] => 3 D-mannose [endoplasmic reticulum] + KLMA_60361_M8 [endoplasmic reticulum]

4104. KLMA_60361_M8_COPII_TransM_ERGL1B_sec_Sec12p_Sar1p_Sec23p_Sec24p_Bet1p_Bos1p_complex Pre budding complex forming for soluble proteins
   H2O[endoplasmic reticulum] + GTP [endoplasmic reticulum] + KLMA_60361_M8 [endoplasmic reticulum] => H+[endoplasmic reticulum] + GDP [endoplasmic reticulum] + phosphate [endoplasmic reticulum] + KLMA_60361_M8_COP_coated [endoplasmic reticulum]

4105. KLMA_60361_M8_COPII_common_ERGLA_Sec12p_Sar1p_Sec23p_Sec24p_Erv29p COPII formation
   KLMA_60361_M8_COP_coated [endoplasmic reticulum] => KLMA 60361 M8 COP coated [cytoplasm]

4106. KLMA_60361_M8_COPII_common_ERGLA_Ypt1p_Uso1p_bug1p_Bet3p_Bet5p_Trs20p_Trs23p_Trs31p_Trs33p COPII fusion
   H2O [cytoplasm] + GTP [cytoplasm] + KLMA 60361 M8 COP coated [cytoplasm] => H+ [cytoplasm] + phosphate [cytoplasm] + GDP [cytoplasm] + KLMA 60361 M8[Golgi] [Golgi]

4107. KLMA 60361 M9 ERAD misfold sec Kar2p complex
   15 H2O[endoplasmic reticulum] + 15 ATP [endoplasmic reticulum] + KLMA_60361_M9 [endoplasmic reticulum] => 15 H+[endoplasmic reticulum] + 15 phosphate [endoplasmic reticulum] + 15 ADP [endoplasmic reticulum] + KLMA_60361_M9_misf [endoplasmic reticulum]

4108. KLMA_60361_M9_ER demanosylation_s_ERAD3A_sec_Mns1p_complex
   3 H2O[endoplasmic reticulum] + KLMA_60361_M9_misf_G1 [endoplasmic reticulum] => 3 D-mannose [endoplasmic reticulum] + KLMA_60361_M9_misf_G2 [endoplasmic reticulum]

4109. KLMA_60361_M9_ERNG_FL_NG_Htm1p_Pdi1P complex ER demanosylation
   3 H2O[endoplasmic reticulum] + KLMA_60361_M9_misf_G2 [endoplasmic reticulum] => 3 D-mannose [endoplasmic reticulum] + KLMA_60361_M9_misf_G3 [endoplasmic reticulum]

4110. KLMA 60361 M9 cycle accumulation sec acc kar2p complex
   150 H2O[endoplasmic reticulum] + 150 ATP [endoplasmic reticulum] + KLMA_60361_M9_misf2 [endoplasmic reticulum] => 150 H+[endoplasmic reticulum] + 150 phosphate [endoplasmic reticulum] + 150 ADP [endoplasmic reticulum] + KLMA_60361_M9_misfolding_acc [endoplasmic reticulum]

4111. KLMA 60370 ERAD misfold sec Kar2p complex
   3 H2O[endoplasmic reticulum] + 3 ATP [endoplasmic reticulum] + KLMA_60370 [endoplasmic reticulum] => 3 H+[endoplasmic reticulum] + 3 phosphate [endoplasmic reticulum] + 3 ADP [endoplasmic reticulum] + KLMA_60370_misf [endoplasmic reticulum]

4112. KLMA 60370 cycle accumulation sec acc kar2p complex
   30 H2O[endoplasmic reticulum] + 30 ATP [endoplasmic reticulum] + KLMA_60370_misf2 [endoplasmic reticulum] => 30 H+[endoplasmic reticulum] + 30 phosphate [endoplasmic reticulum] + 30 ADP [endoplasmic reticulum] + KLMA_60370_misfolding_acc [endoplasmic reticulum]

4113. KLMA_60370_COPII_TransM_ERGL1B_sec_Sec12p_Sar1p_Sec23p_Sec24p_Bet1p_Bos1p_complex Pre budding complex forming for soluble proteins
   H2O[endoplasmic reticulum] + GTP [endoplasmic reticulum] + KLMA_60370 [endoplasmic reticulum] => H+[endoplasmic reticulum] + GDP [endoplasmic reticulum] + phosphate [endoplasmic reticulum] + KLMA_60370_COP_coated [endoplasmic reticulum]

4114. KLMA_60370_COPII_common_ERGLA_Sec12p_Sar1p_Sec23p_Sec24p_Erv29p COPII formation
   KLMA_60370_COP_coated [endoplasmic reticulum] => KLMA 60370 COP coated [cytoplasm]

4115. KLMA_60370_COPII_common_ERGLA_Ypt1p_Uso1p_bug1p_Bet3p_Bet5p_Trs20p_Trs23p_Trs31p_Trs33p COPII fusion
   H2O [cytoplasm] + GTP [cytoplasm] + KLMA 60370 COP coated [cytoplasm] => H+ [cytoplasm] + phosphate [cytoplasm] + GDP [cytoplasm] + KLMA_60370[Golgi] [Golgi]

4116. KLMA 60414 ERAD misfold sec Kar2p complex
   13 H2O[endoplasmic reticulum] + 13 ATP [endoplasmic reticulum] + KLMA_60414 [endoplasmic reticulum] => 13 H+[endoplasmic reticulum] + 13 phosphate [endoplasmic reticulum] + 13 ADP [endoplasmic reticulum] + KLMA_60414_misf [endoplasmic reticulum]

4117. KLMA 60414 cycle accumulation sec acc kar2p complex
   130 H2O[endoplasmic reticulum] + 130 ATP [endoplasmic reticulum] + KLMA_60414_misf2 [endoplasmic reticulum] => 130 H+[endoplasmic reticulum] + 130 phosphate [endoplasmic reticulum] + 130 ADP [endoplasmic reticulum] + KLMA_60414_misfolding_acc [endoplasmic reticulum]

4118. KLMA_60414_COPII_TransM_ERGL1B_sec_Sec12p_Sar1p_Sec23p_Sec24p_Bet1p_Bos1p_complex Pre budding complex forming for soluble proteins
   H2O[endoplasmic reticulum] + GTP [endoplasmic reticulum] + KLMA_60414 [endoplasmic reticulum] => H+[endoplasmic reticulum] + GDP [endoplasmic reticulum] + phosphate [endoplasmic reticulum] + KLMA_60414_COP_coated [endoplasmic reticulum]

4119. KLMA_60414_COPII_common_ERGLA_Sec12p_Sar1p_Sec23p_Sec24p_Erv29p COPII formation
   KLMA_60414_COP_coated [endoplasmic reticulum] => KLMA 60414 COP coated [cytoplasm]

4120. KLMA_60414_COPII_common_ERGLA_Ypt1p_Uso1p_bug1p_Bet3p_Bet5p_Trs20p_Trs23p_Trs31p_Trs33p COPII fusion
   H2O [cytoplasm] + GTP [cytoplasm] + KLMA 60414 COP coated [cytoplasm] => H+ [cytoplasm] + phosphate [cytoplasm] + GDP [cytoplasm] + KLMA_60414[Golgi] [Golgi]

4121. KLMA_60417_ERNG_FLI_NG_Cwh41p_complex ER Glycan trimming I
   H2O[endoplasmic reticulum] + KLMA_60417_G3M9 [endoplasmic reticulum] => D-glucose[endoplasmic reticulum] + KLMA_60417_G2M9 [endoplasmic reticulum]

4122. KLMA_60417_ERNG_FLII_NG_Rot2p_complex ER Glycan trimming II
   H2O[endoplasmic reticulum] + KLMA_60417_G2M9 [endoplasmic reticulum] => D-glucose[endoplasmic reticulum] + KLMA_60417_G1M9 [endoplasmic reticulum]

4123. KLMA_60417_ERNG_FLIII_NG_Rot2p_complex ER Glycan trimming III
   H2O[endoplasmic reticulum] + KLMA_60417_G1M9 [endoplasmic reticulum] => D-glucose[endoplasmic reticulum] + KLMA_60417_M9 [endoplasmic reticulum]

4124. KLMA_60417_ERNG_FLIV_NG_Mns1p_complex ER demanosylation I
   H2O[endoplasmic reticulum] + KLMA_60417_M9 [endoplasmic reticulum] => D-mannose [endoplasmic reticulum] + KLMA_60417_M8 [endoplasmic reticulum]

4125. KLMA_60417_M8_s_COPII_normal_ERGL1A_sec_Sec12p_Sar1p_Sec23p_Sec24p_Erv29p_Bet1p_Bos1p_complex Pre budding complex forming for soluble proteins
   H2O[endoplasmic reticulum] + GTP [endoplasmic reticulum] + KLMA_60417_M8 [endoplasmic reticulum] => H+[endoplasmic reticulum] + GDP [endoplasmic reticulum] + phosphate [endoplasmic reticulum] + KLMA_60417_M8_COP_coated [endoplasmic reticulum]

4126. KLMA_60417_M8_COPII_common_ERGLA_Sec12p_Sar1p_Sec23p_Sec24p_Erv29p COPII formation
   KLMA_60417_M8_COP_coated [endoplasmic reticulum] => KLMA 60417 M8 COP coated [cytoplasm]

4127. KLMA_60417_M8_COPII_common_ERGLA_Ypt1p_Uso1p_bug1p_Bet3p_Bet5p_Trs20p_Trs23p_Trs31p_Trs33p COPII fusion
   H2O [cytoplasm] + GTP [cytoplasm] + KLMA 60417 M8 COP coated [cytoplasm] => H+ [cytoplasm] + phosphate [cytoplasm] + GDP [cytoplasm] + KLMA 60417 M8[Golgi] [Golgi]

4128. KLMA 60417 M9 ERAD misfold sec Kar2p complex
   13 H2O[endoplasmic reticulum] + 13 ATP [endoplasmic reticulum] + KLMA_60417_M9 [endoplasmic reticulum] => 13 H+[endoplasmic reticulum] + 13 phosphate [endoplasmic reticulum] + 13 ADP [endoplasmic reticulum] + KLMA_60417_M9_misf [endoplasmic reticulum]

4129. KLMA_60417_M9_ER demanosylation_s_ERAD3A_sec_Mns1p_complex
   H2O[endoplasmic reticulum] + KLMA_60417_M9_misf_G1 [endoplasmic reticulum] => D-mannose [endoplasmic reticulum] + KLMA_60417_M9_misf_G2 [endoplasmic reticulum]

4130. KLMA_60417_M9_ERNG_FL_NG_Htm1p_Pdi1P complex ER demanosylation
   H2O[endoplasmic reticulum] + KLMA_60417_M9_misf_G2 [endoplasmic reticulum] => D-mannose [endoplasmic reticulum] + KLMA_60417_M9_misf_G3 [endoplasmic reticulum]

4131. KLMA 60417 M9 cycle accumulation sec acc kar2p complex
   130 H2O[endoplasmic reticulum] + 130 ATP [endoplasmic reticulum] + KLMA_60417_M9_misf2 [endoplasmic reticulum] => 130 H+[endoplasmic reticulum] + 130 phosphate [endoplasmic reticulum] + 130 ADP [endoplasmic reticulum] + KLMA_60417_M9_misfolding_acc [endoplasmic reticulum]

4132. KLMA_60419_GPI_removal of the unsaturated acyl chain at the sn-2 position of diacylglycerol to form lyso-GPI_Per1p
   H2O[endoplasmic reticulum] + KLMA_60419_GPI_G2 [endoplasmic reticulum] => oleate [endoplasmic reticulum] + KLMA_60419_GPI_G3 [endoplasmic reticulum]

4133. KLMA_60419_GPI_G6_OG_M1_M9_ER demanosylation_s_ERAD3A_sec_Mns1p_complex
   9 H2O[endoplasmic reticulum] + KLMA_60419_GPI_G6_OG_M1_M9_misf_G1 [endoplasmic reticulum] => 9 D-mannose [endoplasmic reticulum] + KLMA_60419_GPI_G6_OG_M1_M9_misf_G2 [endoplasmic reticulum]

4134. KLMA_60419_GPI_G6_OG_M1_M9_ERNG_FL_NG_Htm1p_Pdi1P complex ER demanosylation
   9 H2O[endoplasmic reticulum] + KLMA_60419_GPI_G6_OG_M1_M9_misf_G2 [endoplasmic reticulum] => 9 D-mannose [endoplasmic reticulum] + KLMA_60419_GPI_G6_OG_M1_M9_misf_G3 [endoplasmic reticulum]

4135. KLMA 60419 GPI G6 OG M1 M9 GPImisfoldII
   H2O[endoplasmic reticulum] + KLMA_60419_GPI_G6_OG_M1_M9_misf_G3 [endoplasmic reticulum] => 6-O-2-O-alpha-D-mannosyl-(1-2)-{alpha-D-mannosyl-2-O-((2-aminoethyl)phosphoryl)-(1-2)-alpha-D-mannosyl-(1-6)-2-O-((2-aminoethyl)phosphoryl)-alpha-D-mannosyl-(1-4)-alpha-D-glucosaminyl}-O-inositol-P-ceramide C (C26) [endoplasmic reticulum] + KLMA_60419_GPI_G6_OG_M1_M9_misf_G4 [endoplasmic reticulum]

4136. KLMA 60419 GPI G6 OG M1 M9 cycle accumulation sec acc kar2p complex
   130 H2O[endoplasmic reticulum] + 130 ATP [endoplasmic reticulum] + KLMA_60419_GPI_G6_OG_M1_M9_misf2 [endoplasmic reticulum] => 130 H+[endoplasmic reticulum] + 130 phosphate [endoplasmic reticulum] + 130 ADP [endoplasmic reticulum] + KLMA_60419_GPI_G6_OG_M1_M9_misfolding_acc [endoplasmic reticulum]

4137. KLMA_60420_DSB_PDI_BIP_NEFS_complex Formation of folding complex with Kar2ATP and disulfide bond formation
   12.325 H2O[endoplasmic reticulum] + 12.325 ATP [endoplasmic reticulum] + KLMA_60420 [endoplasmic reticulum] => 12.325 H+[endoplasmic reticulum] + 12.325 phosphate [endoplasmic reticulum] + 12.325 ADP [endoplasmic reticulum] + KLMA_60420_Kar2ATPcplx [endoplasmic reticulum]

4138. KLMA 60420 DSB ERAD misfold sec Kar2p complex
   12 H2O[endoplasmic reticulum] + 12 ATP [endoplasmic reticulum] + KLMA_60420_DSB [endoplasmic reticulum] => 12 H+[endoplasmic reticulum] + 12 phosphate [endoplasmic reticulum] + 12 ADP [endoplasmic reticulum] + KLMA_60420_DSB_misf [endoplasmic reticulum]

4139. KLMA_60420_DSB_s_COPII_normal_ERGL1A_sec_Sec12p_Sar1p_Sec23p_Sec24p_Erv29p_Bet1p_Bos1p_complex Pre budding complex forming for soluble proteins
   H2O[endoplasmic reticulum] + GTP [endoplasmic reticulum] + KLMA_60420_DSB [endoplasmic reticulum] => H+[endoplasmic reticulum] + GDP [endoplasmic reticulum] + phosphate [endoplasmic reticulum] + KLMA_60420_DSB_COP_coated [endoplasmic reticulum]

4140. KLMA_60420_DSB_COPII_common_ERGLA_Sec12p_Sar1p_Sec23p_Sec24p_Erv29p COPII formation
   KLMA_60420_DSB_COP_coated [endoplasmic reticulum] => KLMA 60420 DSB COP coated [cytoplasm]

4141. KLMA_60420_DSB_COPII_common_ERGLA_Ypt1p_Uso1p_bug1p_Bet3p_Bet5p_Trs20p_Trs23p_Trs31p_Trs33p COPII fusion
   H2O [cytoplasm] + GTP [cytoplasm] + KLMA 60420 DSB COP coated [cytoplasm] => H+ [cytoplasm] + phosphate [cytoplasm] + GDP [cytoplasm] + KLMA 60420 DSB[Golgi] [Golgi]

4142. KLMA_60426_ERNG_FLI_NG_Cwh41p_complex ER Glycan trimming I
   3 H2O[endoplasmic reticulum] + KLMA_60426_G3M9 [endoplasmic reticulum] => 3 D-glucose[endoplasmic reticulum] + KLMA_60426_G2M9 [endoplasmic reticulum]

4143. KLMA_60426_ERNG_FLII_NG_Rot2p_complex ER Glycan trimming II
   3 H2O[endoplasmic reticulum] + KLMA_60426_G2M9 [endoplasmic reticulum] => 3 D-glucose[endoplasmic reticulum] + KLMA_60426_G1M9 [endoplasmic reticulum]

4144. KLMA_60426_ERNG_FLIII_NG_Rot2p_complex ER Glycan trimming III
   3 H2O[endoplasmic reticulum] + KLMA_60426_G1M9 [endoplasmic reticulum] => 3 D-glucose[endoplasmic reticulum] + KLMA_60426_M9 [endoplasmic reticulum]

4145. KLMA_60426_ERNG_FLIV_NG_Mns1p_complex ER demanosylation I
   3 H2O[endoplasmic reticulum] + KLMA_60426_M9 [endoplasmic reticulum] => 3 D-mannose [endoplasmic reticulum] + KLMA_60426_M8 [endoplasmic reticulum]

4146. KLMA_60426_M8_COPII_TransM_ERGL1B_sec_Sec12p_Sar1p_Sec23p_Sec24p_Bet1p_Bos1p_complex Pre budding complex forming for soluble proteins
   H2O[endoplasmic reticulum] + GTP [endoplasmic reticulum] + KLMA_60426_M8 [endoplasmic reticulum] => H+[endoplasmic reticulum] + GDP [endoplasmic reticulum] + phosphate [endoplasmic reticulum] + KLMA_60426_M8_COP_coated [endoplasmic reticulum]

4147. KLMA_60426_M8_COPII_common_ERGLA_Sec12p_Sar1p_Sec23p_Sec24p_Erv29p COPII formation
   KLMA_60426_M8_COP_coated [endoplasmic reticulum] => KLMA 60426 M8 COP coated [cytoplasm]

4148. KLMA_60426_M8_COPII_common_ERGLA_Ypt1p_Uso1p_bug1p_Bet3p_Bet5p_Trs20p_Trs23p_Trs31p_Trs33p COPII fusion
   H2O [cytoplasm] + GTP [cytoplasm] + KLMA 60426 M8 COP coated [cytoplasm] => H+ [cytoplasm] + phosphate [cytoplasm] + GDP [cytoplasm] + KLMA 60426 M8[Golgi] [Golgi]

4149. KLMA 60426 M9 ERAD misfold sec Kar2p complex
   10 H2O[endoplasmic reticulum] + 10 ATP [endoplasmic reticulum] + KLMA_60426_M9 [endoplasmic reticulum] => 10 H+[endoplasmic reticulum] + 10 phosphate [endoplasmic reticulum] + 10 ADP [endoplasmic reticulum] + KLMA_60426_M9_misf [endoplasmic reticulum]

4150. KLMA_60426_M9_ER demanosylation_s_ERAD3A_sec_Mns1p_complex
   3 H2O[endoplasmic reticulum] + KLMA_60426_M9_misf_G1 [endoplasmic reticulum] => 3 D-mannose [endoplasmic reticulum] + KLMA_60426_M9_misf_G2 [endoplasmic reticulum]

4151. KLMA_60426_M9_ERNG_FL_NG_Htm1p_Pdi1P complex ER demanosylation
   3 H2O[endoplasmic reticulum] + KLMA_60426_M9_misf_G2 [endoplasmic reticulum] => 3 D-mannose [endoplasmic reticulum] + KLMA_60426_M9_misf_G3 [endoplasmic reticulum]

4152. KLMA 60426 M9 cycle accumulation sec acc kar2p complex
   100 H2O[endoplasmic reticulum] + 100 ATP [endoplasmic reticulum] + KLMA_60426_M9_misf2 [endoplasmic reticulum] => 100 H+[endoplasmic reticulum] + 100 phosphate [endoplasmic reticulum] + 100 ADP [endoplasmic reticulum] + KLMA_60426_M9_misfolding_acc [endoplasmic reticulum]

4153. KLMA_60455_OG_M1_ERNG_FLI_NG_Cwh41p_complex ER Glycan trimming I
   6 H2O[endoplasmic reticulum] + KLMA_60455_OG_M1_G3M9 [endoplasmic reticulum] => 6 D-glucose[endoplasmic reticulum] + KLMA_60455_OG_M1_G2M9 [endoplasmic reticulum]

4154. KLMA_60455_OG_M1_ERNG_FLII_NG_Rot2p_complex ER Glycan trimming II
   6 H2O[endoplasmic reticulum] + KLMA_60455_OG_M1_G2M9 [endoplasmic reticulum] => 6 D-glucose[endoplasmic reticulum] + KLMA_60455_OG_M1_G1M9 [endoplasmic reticulum]

4155. KLMA_60455_OG_M1_ERNG_FLIII_NG_Rot2p_complex ER Glycan trimming III
   6 H2O[endoplasmic reticulum] + KLMA_60455_OG_M1_G1M9 [endoplasmic reticulum] => 6 D-glucose[endoplasmic reticulum] + KLMA_60455_OG_M1_M9 [endoplasmic reticulum]

4156. KLMA_60455_OG_M1_ERNG_FLIV_NG_Mns1p_complex ER demanosylation I
   6 H2O[endoplasmic reticulum] + KLMA_60455_OG_M1_M9 [endoplasmic reticulum] => 6 D-mannose [endoplasmic reticulum] + KLMA_60455_OG_M1_M8 [endoplasmic reticulum]

4157. KLMA_60455_OG_M1_M8_COPII_TransM_ERGL1B_sec_Sec12p_Sar1p_Sec23p_Sec24p_Bet1p_Bos1p_complex Pre budding complex forming for soluble proteins
   H2O[endoplasmic reticulum] + GTP [endoplasmic reticulum] + KLMA_60455_OG_M1_M8 [endoplasmic reticulum] => H+[endoplasmic reticulum] + GDP [endoplasmic reticulum] + phosphate [endoplasmic reticulum] + KLMA_60455_OG_M1_M8_COP_coated [endoplasmic reticulum]

4158. KLMA_60455_OG_M1_M8_COPII_common_ERGLA_Sec12p_Sar1p_Sec23p_Sec24p_Erv29p COPII formation
   KLMA_60455_OG_M1_M8_COP_coated [endoplasmic reticulum] => KLMA 60455 OG M1 M8 COP coated [cytoplasm]

4159. KLMA_60455_OG_M1_M8_COPII_common_ERGLA_Ypt1p_Uso1p_bug1p_Bet3p_Bet5p_Trs20p_Trs23p_Trs31p_Trs33p COPII fusion
   H2O [cytoplasm] + GTP [cytoplasm] + KLMA 60455 OG M1 M8 COP coated [cytoplasm] => H+ [cytoplasm] + phosphate [cytoplasm] + GDP [cytoplasm] + KLMA 60455 OG M1 M8[Golgi] [Golgi]

4160. KLMA 60455 OG M1 M9 ERAD misfold sec Kar2p complex
   16 H2O[endoplasmic reticulum] + 16 ATP [endoplasmic reticulum] + KLMA_60455_OG_M1_M9 [endoplasmic reticulum] => 16 H+[endoplasmic reticulum] + 16 phosphate [endoplasmic reticulum] + 16 ADP [endoplasmic reticulum] + KLMA_60455_OG_M1_M9_misf [endoplasmic reticulum]

4161. KLMA_40070_GPI_the luminal part of the protein is attached to a GPI anchor via a phosphoethanolaminethe luminal part of the protein is attached to a GPI anchor via a phosphoethanolamine_GPIR_complex
   6-O-2-O-((2-aminoethyl)phosphoryl)-alpha-D-mannosyl-(1-2)-{alpha-D-mannosyl-2-O-((2-aminoethyl)phosphoryl)-(1-2)-alpha-D-mannosyl-(1-6)-2-O-((2-aminoethyl)phosphoryl)-alpha-D-mannosyl-(1-4)-alpha-D-glucosaminyl}-O-acyl-1-phosphatidyl-1D-myo-inositol [endoplasmic reticulum] + KLMA_40070 [endoplasmic reticulum] => H2O[endoplasmic reticulum] + KLMA_40070_GPI_G1 [endoplasmic reticulum]

4162. KLMA_40070_GPI_removes the acyl chain from the inositol_Bst1p
   KLMA_40070_GPI_G1 [endoplasmic reticulum] => palmitate [endoplasmic reticulum membrane] + KLMA_40070_GPI_G2 [endoplasmic reticulum]

4163. KLMA_60455_OG_M1_M9_ER demanosylation_s_ERAD3A_sec_Mns1p_complex
   6 H2O[endoplasmic reticulum] + KLMA_60455_OG_M1_M9_misf_G1 [endoplasmic reticulum] => 6 D-mannose [endoplasmic reticulum] + KLMA_60455_OG_M1_M9_misf_G2 [endoplasmic reticulum]

4164. KLMA_60455_OG_M1_M9_ERNG_FL_NG_Htm1p_Pdi1P complex ER demanosylation
   6 H2O[endoplasmic reticulum] + KLMA_60455_OG_M1_M9_misf_G2 [endoplasmic reticulum] => 6 D-mannose [endoplasmic reticulum] + KLMA_60455_OG_M1_M9_misf_G3 [endoplasmic reticulum]

4165. KLMA 60455 OG M1 M9 cycle accumulation sec acc kar2p complex
   160 H2O[endoplasmic reticulum] + 160 ATP [endoplasmic reticulum] + KLMA_60455_OG_M1_M9_misf2 [endoplasmic reticulum] => 160 H+[endoplasmic reticulum] + 160 phosphate [endoplasmic reticulum] + 160 ADP [endoplasmic reticulum] + KLMA_60455_OG_M1_M9_misfolding_acc [endoplasmic reticulum]

4166. KLMA 60457 ERAD misfold sec Kar2p complex
   6 H2O[endoplasmic reticulum] + 6 ATP [endoplasmic reticulum] + KLMA_60457 [endoplasmic reticulum] => 6 H+[endoplasmic reticulum] + 6 phosphate [endoplasmic reticulum] + 6 ADP [endoplasmic reticulum] + KLMA_60457_misf [endoplasmic reticulum]

4167. KLMA 60457 cycle accumulation sec acc kar2p complex
   60 H2O[endoplasmic reticulum] + 60 ATP [endoplasmic reticulum] + KLMA_60457_misf2 [endoplasmic reticulum] => 60 H+[endoplasmic reticulum] + 60 phosphate [endoplasmic reticulum] + 60 ADP [endoplasmic reticulum] + KLMA_60457_misfolding_acc [endoplasmic reticulum]

4168. KLMA_60457_s_COPII_normal_ERGL1A_sec_Sec12p_Sar1p_Sec23p_Sec24p_Erv29p_Bet1p_Bos1p_complex Pre budding complex forming for soluble proteins
   H2O[endoplasmic reticulum] + GTP [endoplasmic reticulum] + KLMA_60457 [endoplasmic reticulum] => H+[endoplasmic reticulum] + GDP [endoplasmic reticulum] + phosphate [endoplasmic reticulum] + KLMA_60457_COP_coated [endoplasmic reticulum]

4169. KLMA_60457_COPII_common_ERGLA_Sec12p_Sar1p_Sec23p_Sec24p_Erv29p COPII formation
   KLMA_60457_COP_coated [endoplasmic reticulum] => KLMA 60457 COP coated [cytoplasm]

4170. KLMA_60457_COPII_common_ERGLA_Ypt1p_Uso1p_bug1p_Bet3p_Bet5p_Trs20p_Trs23p_Trs31p_Trs33p COPII fusion
   H2O [cytoplasm] + GTP [cytoplasm] + KLMA 60457 COP coated [cytoplasm] => H+ [cytoplasm] + phosphate [cytoplasm] + GDP [cytoplasm] + KLMA_60457[Golgi] [Golgi]

4171. KLMA 60465 ERAD misfold sec Kar2p complex
   21 H2O[endoplasmic reticulum] + 21 ATP [endoplasmic reticulum] + KLMA_60465 [endoplasmic reticulum] => 21 H+[endoplasmic reticulum] + 21 phosphate [endoplasmic reticulum] + 21 ADP [endoplasmic reticulum] + KLMA_60465_misf [endoplasmic reticulum]

4172. KLMA 60465 cycle accumulation sec acc kar2p complex
   210 H2O[endoplasmic reticulum] + 210 ATP [endoplasmic reticulum] + KLMA_60465_misf2 [endoplasmic reticulum] => 210 H+[endoplasmic reticulum] + 210 phosphate [endoplasmic reticulum] + 210 ADP [endoplasmic reticulum] + KLMA_60465_misfolding_acc [endoplasmic reticulum]

4173. KLMA_60465_COPII_TransM_ERGL1B_sec_Sec12p_Sar1p_Sec23p_Sec24p_Bet1p_Bos1p_complex Pre budding complex forming for soluble proteins
   H2O[endoplasmic reticulum] + GTP [endoplasmic reticulum] + KLMA_60465 [endoplasmic reticulum] => H+[endoplasmic reticulum] + GDP [endoplasmic reticulum] + phosphate [endoplasmic reticulum] + KLMA_60465_COP_coated [endoplasmic reticulum]

4174. KLMA_60465_COPII_common_ERGLA_Sec12p_Sar1p_Sec23p_Sec24p_Erv29p COPII formation
   KLMA_60465_COP_coated [endoplasmic reticulum] => KLMA 60465 COP coated [cytoplasm]

4175. KLMA_60465_COPII_common_ERGLA_Ypt1p_Uso1p_bug1p_Bet3p_Bet5p_Trs20p_Trs23p_Trs31p_Trs33p COPII fusion
   H2O [cytoplasm] + GTP [cytoplasm] + KLMA 60465 COP coated [cytoplasm] => H+ [cytoplasm] + phosphate [cytoplasm] + GDP [cytoplasm] + KLMA_60465[Golgi] [Golgi]

4176. KLMA 60506 ERAD misfold sec Kar2p complex
   9 H2O[endoplasmic reticulum] + 9 ATP [endoplasmic reticulum] + KLMA_60506 [endoplasmic reticulum] => 9 H+[endoplasmic reticulum] + 9 phosphate [endoplasmic reticulum] + 9 ADP [endoplasmic reticulum] + KLMA_60506_misf [endoplasmic reticulum]

4177. KLMA 60506 cycle accumulation sec acc kar2p complex
   90 H2O[endoplasmic reticulum] + 90 ATP [endoplasmic reticulum] + KLMA_60506_misf2 [endoplasmic reticulum] => 90 H+[endoplasmic reticulum] + 90 phosphate [endoplasmic reticulum] + 90 ADP [endoplasmic reticulum] + KLMA_60506_misfolding_acc [endoplasmic reticulum]

4178. KLMA_60506_COPII_TransM_ERGL1B_sec_Sec12p_Sar1p_Sec23p_Sec24p_Bet1p_Bos1p_complex Pre budding complex forming for soluble proteins
   H2O[endoplasmic reticulum] + GTP [endoplasmic reticulum] + KLMA_60506 [endoplasmic reticulum] => H+[endoplasmic reticulum] + GDP [endoplasmic reticulum] + phosphate [endoplasmic reticulum] + KLMA_60506_COP_coated [endoplasmic reticulum]

4179. KLMA_60506_COPII_common_ERGLA_Sec12p_Sar1p_Sec23p_Sec24p_Erv29p COPII formation
   KLMA_60506_COP_coated [endoplasmic reticulum] => KLMA 60506 COP coated [cytoplasm]

4180. KLMA_60506_COPII_common_ERGLA_Ypt1p_Uso1p_bug1p_Bet3p_Bet5p_Trs20p_Trs23p_Trs31p_Trs33p COPII fusion
   H2O [cytoplasm] + GTP [cytoplasm] + KLMA 60506 COP coated [cytoplasm] => H+ [cytoplasm] + phosphate [cytoplasm] + GDP [cytoplasm] + KLMA_60506[Golgi] [Golgi]

4181. KLMA 60507 ERAD misfold sec Kar2p complex
   20 H2O[endoplasmic reticulum] + 20 ATP [endoplasmic reticulum] + KLMA_60507 [endoplasmic reticulum] => 20 H+[endoplasmic reticulum] + 20 phosphate [endoplasmic reticulum] + 20 ADP [endoplasmic reticulum] + KLMA_60507_misf [endoplasmic reticulum]

4182. KLMA 60507 cycle accumulation sec acc kar2p complex
   200 H2O[endoplasmic reticulum] + 200 ATP [endoplasmic reticulum] + KLMA_60507_misf2 [endoplasmic reticulum] => 200 H+[endoplasmic reticulum] + 200 phosphate [endoplasmic reticulum] + 200 ADP [endoplasmic reticulum] + KLMA_60507_misfolding_acc [endoplasmic reticulum]

4183. KLMA_60507_COPII_TransM_ERGL1B_sec_Sec12p_Sar1p_Sec23p_Sec24p_Bet1p_Bos1p_complex Pre budding complex forming for soluble proteins
   H2O[endoplasmic reticulum] + GTP [endoplasmic reticulum] + KLMA_60507 [endoplasmic reticulum] => H+[endoplasmic reticulum] + GDP [endoplasmic reticulum] + phosphate [endoplasmic reticulum] + KLMA_60507_COP_coated [endoplasmic reticulum]

4184. KLMA_60507_COPII_common_ERGLA_Sec12p_Sar1p_Sec23p_Sec24p_Erv29p COPII formation
   KLMA_60507_COP_coated [endoplasmic reticulum] => KLMA 60507 COP coated [cytoplasm]

4185. KLMA_60507_COPII_common_ERGLA_Ypt1p_Uso1p_bug1p_Bet3p_Bet5p_Trs20p_Trs23p_Trs31p_Trs33p COPII fusion
   H2O [cytoplasm] + GTP [cytoplasm] + KLMA 60507 COP coated [cytoplasm] => H+ [cytoplasm] + phosphate [cytoplasm] + GDP [cytoplasm] + KLMA_60507[Golgi] [Golgi]

4186. KLMA_60515_ERNG_FLI_NG_Cwh41p_complex ER Glycan trimming I
   2 H2O[endoplasmic reticulum] + KLMA_60515_G3M9 [endoplasmic reticulum] => 2 D-glucose[endoplasmic reticulum] + KLMA_60515_G2M9 [endoplasmic reticulum]

4187. KLMA_60515_ERNG_FLII_NG_Rot2p_complex ER Glycan trimming II
   2 H2O[endoplasmic reticulum] + KLMA_60515_G2M9 [endoplasmic reticulum] => 2 D-glucose[endoplasmic reticulum] + KLMA_60515_G1M9 [endoplasmic reticulum]

4188. KLMA_60515_ERNG_FLIII_NG_Rot2p_complex ER Glycan trimming III
   2 H2O[endoplasmic reticulum] + KLMA_60515_G1M9 [endoplasmic reticulum] => 2 D-glucose[endoplasmic reticulum] + KLMA_60515_M9 [endoplasmic reticulum]

4189. KLMA_60515_ERNG_FLIV_NG_Mns1p_complex ER demanosylation I
   2 H2O[endoplasmic reticulum] + KLMA_60515_M9 [endoplasmic reticulum] => 2 D-mannose [endoplasmic reticulum] + KLMA_60515_M8 [endoplasmic reticulum]

4190. KLMA_60515_M8_COPII_TransM_ERGL1B_sec_Sec12p_Sar1p_Sec23p_Sec24p_Bet1p_Bos1p_complex Pre budding complex forming for soluble proteins
   H2O[endoplasmic reticulum] + GTP [endoplasmic reticulum] + KLMA_60515_M8 [endoplasmic reticulum] => H+[endoplasmic reticulum] + GDP [endoplasmic reticulum] + phosphate [endoplasmic reticulum] + KLMA_60515_M8_COP_coated [endoplasmic reticulum]

4191. KLMA_60515_M8_COPII_common_ERGLA_Sec12p_Sar1p_Sec23p_Sec24p_Erv29p COPII formation
   KLMA_60515_M8_COP_coated [endoplasmic reticulum] => KLMA 60515 M8 COP coated [cytoplasm]

4192. KLMA_60515_M8_COPII_common_ERGLA_Ypt1p_Uso1p_bug1p_Bet3p_Bet5p_Trs20p_Trs23p_Trs31p_Trs33p COPII fusion
   H2O [cytoplasm] + GTP [cytoplasm] + KLMA 60515 M8 COP coated [cytoplasm] => H+ [cytoplasm] + phosphate [cytoplasm] + GDP [cytoplasm] + KLMA 60515 M8[Golgi] [Golgi]

4193. KLMA 60515 M9 ERAD misfold sec Kar2p complex
   7 H2O[endoplasmic reticulum] + 7 ATP [endoplasmic reticulum] + KLMA_60515_M9 [endoplasmic reticulum] => 7 H+[endoplasmic reticulum] + 7 phosphate [endoplasmic reticulum] + 7 ADP [endoplasmic reticulum] + KLMA_60515_M9_misf [endoplasmic reticulum]

4194. KLMA_60515_M9_ER demanosylation_s_ERAD3A_sec_Mns1p_complex
   2 H2O[endoplasmic reticulum] + KLMA_60515_M9_misf_G1 [endoplasmic reticulum] => 2 D-mannose [endoplasmic reticulum] + KLMA_60515_M9_misf_G2 [endoplasmic reticulum]

4195. KLMA_60515_M9_ERNG_FL_NG_Htm1p_Pdi1P complex ER demanosylation
   2 H2O[endoplasmic reticulum] + KLMA_60515_M9_misf_G2 [endoplasmic reticulum] => 2 D-mannose [endoplasmic reticulum] + KLMA_60515_M9_misf_G3 [endoplasmic reticulum]

4196. KLMA 60515 M9 cycle accumulation sec acc kar2p complex
   70 H2O[endoplasmic reticulum] + 70 ATP [endoplasmic reticulum] + KLMA_60515_M9_misf2 [endoplasmic reticulum] => 70 H+[endoplasmic reticulum] + 70 phosphate [endoplasmic reticulum] + 70 ADP [endoplasmic reticulum] + KLMA_60515_M9_misfolding_acc [endoplasmic reticulum]

4197. KLMA_60520_ERNG_FLI_NG_Cwh41p_complex ER Glycan trimming I
   5 H2O[endoplasmic reticulum] + KLMA_60520_G3M9 [endoplasmic reticulum] => 5 D-glucose[endoplasmic reticulum] + KLMA_60520_G2M9 [endoplasmic reticulum]

4198. KLMA_60520_ERNG_FLII_NG_Rot2p_complex ER Glycan trimming II
   5 H2O[endoplasmic reticulum] + KLMA_60520_G2M9 [endoplasmic reticulum] => 5 D-glucose[endoplasmic reticulum] + KLMA_60520_G1M9 [endoplasmic reticulum]

4199. KLMA_60520_ERNG_FLIII_NG_Rot2p_complex ER Glycan trimming III
   5 H2O[endoplasmic reticulum] + KLMA_60520_G1M9 [endoplasmic reticulum] => 5 D-glucose[endoplasmic reticulum] + KLMA_60520_M9 [endoplasmic reticulum]

4200. KLMA_60520_ERNG_FLIV_NG_Mns1p_complex ER demanosylation I
   5 H2O[endoplasmic reticulum] + KLMA_60520_M9 [endoplasmic reticulum] => 5 D-mannose [endoplasmic reticulum] + KLMA_60520_M8 [endoplasmic reticulum]

4201. KLMA_60520_M8_COPII_TransM_ERGL1B_sec_Sec12p_Sar1p_Sec23p_Sec24p_Bet1p_Bos1p_complex Pre budding complex forming for soluble proteins
   H2O[endoplasmic reticulum] + GTP [endoplasmic reticulum] + KLMA_60520_M8 [endoplasmic reticulum] => H+[endoplasmic reticulum] + GDP [endoplasmic reticulum] + phosphate [endoplasmic reticulum] + KLMA_60520_M8_COP_coated [endoplasmic reticulum]

4202. KLMA_60520_M8_COPII_common_ERGLA_Sec12p_Sar1p_Sec23p_Sec24p_Erv29p COPII formation
   KLMA_60520_M8_COP_coated [endoplasmic reticulum] => KLMA 60520 M8 COP coated [cytoplasm]

4203. KLMA_60520_M8_COPII_common_ERGLA_Ypt1p_Uso1p_bug1p_Bet3p_Bet5p_Trs20p_Trs23p_Trs31p_Trs33p COPII fusion
   H2O [cytoplasm] + GTP [cytoplasm] + KLMA 60520 M8 COP coated [cytoplasm] => H+ [cytoplasm] + phosphate [cytoplasm] + GDP [cytoplasm] + KLMA 60520 M8[Golgi] [Golgi]

4204. KLMA 60520 M9 ERAD misfold sec Kar2p complex
   17 H2O[endoplasmic reticulum] + 17 ATP [endoplasmic reticulum] + KLMA_60520_M9 [endoplasmic reticulum] => 17 H+[endoplasmic reticulum] + 17 phosphate [endoplasmic reticulum] + 17 ADP [endoplasmic reticulum] + KLMA_60520_M9_misf [endoplasmic reticulum]

4205. KLMA_60520_M9_ER demanosylation_s_ERAD3A_sec_Mns1p_complex
   5 H2O[endoplasmic reticulum] + KLMA_60520_M9_misf_G1 [endoplasmic reticulum] => 5 D-mannose [endoplasmic reticulum] + KLMA_60520_M9_misf_G2 [endoplasmic reticulum]

4206. KLMA_60520_M9_ERNG_FL_NG_Htm1p_Pdi1P complex ER demanosylation
   5 H2O[endoplasmic reticulum] + KLMA_60520_M9_misf_G2 [endoplasmic reticulum] => 5 D-mannose [endoplasmic reticulum] + KLMA_60520_M9_misf_G3 [endoplasmic reticulum]

4207. KLMA 60520 M9 cycle accumulation sec acc kar2p complex
   170 H2O[endoplasmic reticulum] + 170 ATP [endoplasmic reticulum] + KLMA_60520_M9_misf2 [endoplasmic reticulum] => 170 H+[endoplasmic reticulum] + 170 phosphate [endoplasmic reticulum] + 170 ADP [endoplasmic reticulum] + KLMA_60520_M9_misfolding_acc [endoplasmic reticulum]

4208. KLMA 60531 ERAD misfold sec Kar2p complex
   8 H2O[endoplasmic reticulum] + 8 ATP [endoplasmic reticulum] + KLMA_60531 [endoplasmic reticulum] => 8 H+[endoplasmic reticulum] + 8 phosphate [endoplasmic reticulum] + 8 ADP [endoplasmic reticulum] + KLMA_60531_misf [endoplasmic reticulum]

4209. KLMA 60531 cycle accumulation sec acc kar2p complex
   80 H2O[endoplasmic reticulum] + 80 ATP [endoplasmic reticulum] + KLMA_60531_misf2 [endoplasmic reticulum] => 80 H+[endoplasmic reticulum] + 80 phosphate [endoplasmic reticulum] + 80 ADP [endoplasmic reticulum] + KLMA_60531_misfolding_acc [endoplasmic reticulum]

4210. KLMA_60531_COPII_TransM_ERGL1B_sec_Sec12p_Sar1p_Sec23p_Sec24p_Bet1p_Bos1p_complex Pre budding complex forming for soluble proteins
   H2O[endoplasmic reticulum] + GTP [endoplasmic reticulum] + KLMA_60531 [endoplasmic reticulum] => H+[endoplasmic reticulum] + GDP [endoplasmic reticulum] + phosphate [endoplasmic reticulum] + KLMA_60531_COP_coated [endoplasmic reticulum]

4211. KLMA_60531_COPII_common_ERGLA_Sec12p_Sar1p_Sec23p_Sec24p_Erv29p COPII formation
   KLMA_60531_COP_coated [endoplasmic reticulum] => KLMA 60531 COP coated [cytoplasm]

4212. KLMA_60531_COPII_common_ERGLA_Ypt1p_Uso1p_bug1p_Bet3p_Bet5p_Trs20p_Trs23p_Trs31p_Trs33p COPII fusion
   H2O [cytoplasm] + GTP [cytoplasm] + KLMA 60531 COP coated [cytoplasm] => H+ [cytoplasm] + phosphate [cytoplasm] + GDP [cytoplasm] + KLMA_60531[Golgi] [Golgi]

Subsystem: Transport